Pathway: Thiamine metabolism - Pantoea ananatis LMG 5342
KEGG pathway plf00730
Organism: Pantoea ananatis LMG 5342 (Prokaryotes > Bacteria > Enterobacteria > Pantoea)
Derived from the reference map by orthology, which does not show that the pathway is active here.
Class: Metabolism > Metabolism of cofactors and vitamins

[Thiamine salvage pathway, HMP/HET => TMP (module M00899, complete in this genome)]
Step 1: 5-(2-Hydroxyethyl)-4-methylthiazole => 4-Methyl-5-(2-phosphooxyethyl)thiazole. ATP + 5-(2-Hydroxyethyl)-4-methylthiazole <=> ADP + 4-Methyl-5-(2-phosphooxyethyl)thiazole (R04448, EC 2.7.1.50). Catalysed by hydroxyethylthiazole kinase: thiM (PANA5342_1557).
Step 2: New starting compound: 4-Amino-5-hydroxymethyl-2-methylpyrimidine => 4-Amino-2-methyl-5-(phosphooxymethyl)pyrimidine. ATP + 4-Amino-5-hydroxymethyl-2-methylpyrimidine <=> ADP + 4-Amino-2-methyl-5-(phosphooxymethyl)pyrimidine (R03471, EC 2.7.1.49). Catalysed by hydroxymethylpyrimidine/phosphomethylpyrimidine kinase: thiD (PANA5342_1558).
Step 3: 4-Amino-2-methyl-5-(phosphooxymethyl)pyrimidine => 4-Amino-5-hydroxymethyl-2-methylpyrimidine diphosphate. ATP + 4-Amino-2-methyl-5-(phosphooxymethyl)pyrimidine <=> ADP + 4-Amino-5-hydroxymethyl-2-methylpyrimidine diphosphate (R04509, EC 2.7.4.7). Catalysed by hydroxymethylpyrimidine/phosphomethylpyrimidine kinase: thiD.
Step 4: 4-Amino-5-hydroxymethyl-2-methylpyrimidine diphosphate + 4-Methyl-5-(2-phosphooxyethyl)thiazole => Thiamin monophosphate. 4-Amino-5-hydroxymethyl-2-methylpyrimidine diphosphate + 4-Methyl-5-(2-phosphooxyethyl)thiazole <=> Diphosphate + Thiamin monophosphate (R03223, EC 2.5.1.3). Catalysed by thiamine-phosphate pyrophosphorylase: thiE (PANA5342_4207).

[Thiamine biosynthesis, prokaryotes, AIR (+ DXP/glycine) => TMP/TPP (module M00895, partly present)]
Step 1: Sulfur-carrier protein => Adenylyl-[sulfur-carrier protein]. Reaction R07459. No gene is listed for this step.
Step 2: Adenylyl-[sulfur-carrier protein] => Thiocarboxy-[sulfur-carrier protein]. [Enzyme]-S-sulfanylcysteine + Adenylyl-[sulfur-carrier protein] + Reduced acceptor <=> AMP + Thiocarboxy-[sulfur-carrier protein] + [Enzyme]-cysteine + Acceptor (R07461, EC 2.8.1.4). Catalysed by tRNA uracil 4-sulfurtransferase: thiI (PANA5342_3322).
Step 3: New starting compound: Glycine => Iminoglycine. Glycine + Oxygen <=> Iminoglycine + Hydrogen peroxide (R07463, EC 1.4.3.19). Catalysed by glycine oxidase: thiO (PANA5342_p10316).
Step 4: 1-Deoxy-D-xylulose 5-phosphate + Iminoglycine + Thiocarboxy-[sulfur-carrier protein] => 2-[(2R,5Z)-2-Carboxy-4-methylthiazol-5(2H)-ylidene]ethyl phosphate. 1-Deoxy-D-xylulose 5-phosphate + Iminoglycine + Thiocarboxy-[sulfur-carrier protein] <=> 2-[(2R,5Z)-2-Carboxy-4-methylthiazol-5(2H)-ylidene]ethyl phosphate + Sulfur-carrier protein + 2 H2O (R10247, EC 2.8.1.10). Catalysed by thiazole synthase: thiG (PANA5342_p10314).
Step 5: 2-[(2R,5Z)-2-Carboxy-4-methylthiazol-5(2H)-ylidene]ethyl phosphate => 2-(2-Carboxy-4-methylthiazol-5-yl)ethyl phosphate. Reaction R09977. No gene is listed for this step.
Step 6: New starting compound: Aminoimidazole ribotide => 4-Amino-2-methyl-5-(phosphooxymethyl)pyrimidine. Aminoimidazole ribotide + S-Adenosyl-L-methionine <=> 4-Amino-2-methyl-5-(phosphooxymethyl)pyrimidine + 5'-Deoxyadenosine + L-Methionine + Formate + CO (R03472, EC 4.1.99.17). Catalysed by phosphomethylpyrimidine synthase: thiC (PANA5342_4206).
Step 7: 4-Amino-2-methyl-5-(phosphooxymethyl)pyrimidine => 4-Amino-5-hydroxymethyl-2-methylpyrimidine diphosphate. Reaction R04509 (thiD), as in step 3 of module M00899.
Step 8: 4-Amino-5-hydroxymethyl-2-methylpyrimidine diphosphate + 2-(2-Carboxy-4-methylthiazol-5-yl)ethyl phosphate => Thiamin monophosphate. 4-Amino-5-hydroxymethyl-2-methylpyrimidine diphosphate + 2-(2-Carboxy-4-methylthiazol-5-yl)ethyl phosphate <=> Thiamin monophosphate + Diphosphate + CO2 (R10712, EC 2.5.1.3). Catalysed by thiamine-phosphate pyrophosphorylase: thiE.
Step 9: Thiamin monophosphate => Thiamin diphosphate. ATP + Thiamin monophosphate <=> ADP + Thiamin diphosphate (R00617, EC 2.7.4.16). Catalysed by thiamine-monophosphate kinase: thiL (PANA5342_3328).

[Further reactions]
* Thiamin monophosphate => Thiamine. Thiamin monophosphate + H2O <=> Thiamine + Orthophosphate (R02135, EC 3.1.3.1, 3.1.3.100). Catalysed by alkaline phosphatase: phoA (PANA5342_2287); ribosome biogenesis GTPase / thiamine phosphate phosphatase: yjeQ (PANA5342_0500).
* Thiamin diphosphate => Thiamin monophosphate. Thiamin diphosphate + H2O <=> Thiamin monophosphate + Orthophosphate (R00615, EC 3.6.1.-). Catalysed by ribosome biogenesis GTPase / thiamine phosphate phosphatase: yjeQ.
* Thiamin diphosphate => Thiamin triphosphate. Thiamin diphosphate + ADP <=> Thiamin triphosphate + AMP (R11319, EC 2.7.4.3). Catalysed by adenylate kinase: adk (PANA5342_3264).
* Thiamine => Thiamin monophosphate. ATP + Thiamine <=> ADP + Thiamin monophosphate (R02134, EC 2.7.1.89). Catalysed by thiamine kinase: yfcN3 (PANA5342_2728).
* D-Glyceraldehyde 3-phosphate + Pyruvate => 1-Deoxy-D-xylulose 5-phosphate. Pyruvate + D-Glyceraldehyde 3-phosphate <=> 1-Deoxy-D-xylulose 5-phosphate + CO2 (R05636, EC 2.2.1.7). Catalysed by 1-deoxy-D-xylulose-5-phosphate synthase: dxs (PANA5342_3325).
* [Enzyme]-cysteine + L-Cysteine => [Enzyme]-S-sulfanylcysteine. [Enzyme]-cysteine + L-Cysteine <=> [Enzyme]-S-sulfanylcysteine + L-Alanine (R07460, EC 2.8.1.7). Catalysed by cysteine desulfurase: iscS (PANA5342_1176).

[Modules complete in this genome]
* Thiamine salvage pathway, HMP/HET => TMP (M00899)
